One subsystem of 43770.575 (emmamglass/PATHGENN), a genome-scale metabolic model of Corynebacterium striatum: 13 reactions and 20 genes.
The model file names no subsystems; reactions are grouped by the subsystem or pathway that their identifiers have in BiGG, VMH, KEGG or MetaCyc, so a group may be only a fragment of its pathway.
Gene identifiers with a prefix, such as cstr:CBE89_08950, appear to be sequence matches in KEGG and can belong to other species.

1. Aminodeoxychorismate Synthase, EC 2.6.1.85
   L-Glutamine + Chorismate <-> ADC + L-Glutamate  (cytosol)
   Genes: cstr:CBE89_08950 or cvt:B843_01220 or arl:AFL94_13050 or rha:RHA1_ro06665

2. 7,8-dihydrofolate synthetase, EC 6.3.2.12, 6.3.2.17
   ATP + L-Glutamate + Dihydropteroate -> Dihydrofolate + ADP + Phosphate + H+  (cytosol)
   Genes: cstr:CBE89_03965

3. Aminodeoxychorismate Lyase, EC 4.1.3.38
   ADC -> Pyruvate + H+ + ABEE  (cytosol)
   Genes: cstr:CBE89_03115

4. (2-amino-4-hydroxy-7,8-dihydropteridin-6-yl)methyl-diphosphate:4-aminobenzoate 2-amino-4-hydroxydihydropteridine-6-methenyltransferase, EC 2.5.1.15
   ABEE + 2-Amino-4-hydroxy-6-hydroxymethyl-7-8-dihydropteridinediphosphate -> Dihydropteroate + PPi  (cytosol)
   Genes: cstr:CBE89_02735 or cstr:CBE89_08620

5. 2-Amino-4-hydroxy-6-hydroxymethyl-7,8-dihydropteridine:4-, EC 2.5.1.15
   6-hydroxymethyl dihydropterin + ABEE <-> H2O + Dihydropteroate  (cytosol)
   Genes: cstr:CBE89_02735 or cstr:CBE89_08620

6. Molybdenum Cofactor Biosynthesis Protein 1, EC 4.1.99.18
   GTP + H2O -> 8-amino-2,12,12-trihydroxy-4,4a,5a,6,9,10,11,11a,12,12a-decahydro-[1,3,2]dioxaphosphinino[4',5':5,6]pyrano[3,2-g]pteridine 2-oxide + PPi + H+  (cytosol)
   Genes: apm:HIMB5_00003540 or thb:N186_04345 or cstr:CBE89_08220 or mtuh:I917_06110

7. Gtp 8,9-Hydrolase, EC 3.5.4.16
   H2O + GTP -> Formamidopyrimidine nucleoside triphosphate + H+  (cytosol)
   Genes: fva:FV113G1_34140 or cstr:CBE89_02730

8. Formamidopyrimidine Nucleoside Triphosphate Amidohydrolase, EC 3.5.4.16
   H2O + Formamidopyrimidine nucleoside triphosphate <-> 2,5-Diaminopyrimidine nucleoside triphosphate + Formate + H+  (cytosol)
   Genes: fva:FV113G1_34140 or cstr:CBE89_02730

9. 2,5-Diaminopyrimidine Nucleoside Triphosphate Mutase, EC 3.5.4.16
   2,5-Diaminopyrimidine nucleoside triphosphate <-> 2,5-Diamino-6-(5'-triphosphoryl-3',4'-trihydroxy-2'-oxopentyl)- amino-4-oxopyrimidine  (cytosol)
   Genes: fva:FV113G1_34140 or cstr:CBE89_02730

10. 2-Amino-4-Hydroxy-6-(Erythro-1,2,3-Trihydroxypropyl) Dihydropteridine Triphosphate Hydrolase, EC 3.5.4.16
   2,5-Diamino-6-(5'-triphosphoryl-3',4'-trihydroxy-2'-oxopentyl)- amino-4-oxopyrimidine -> 7,8-Dihydroneopterin 3'-triphosphate + H2O  (cytosol)
   Genes: fva:FV113G1_34140 or cstr:CBE89_02730

11. 2-Amino-4-Hydroxy-6-(Erythro-1,2,3-Trihydroxypropyl) Dihydropteridine Triphosphate Phosphohydrolase (Alkaline Optimum), EC 3.1.3.1
   3 H2O + 7,8-Dihydroneopterin 3'-triphosphate -> 3 Phosphate + 2 H+ + Dihydroneopterin  (cytosol)
   Genes: csp:WM42_1523 or llm:llmg_1854 or csx:CSING_12980

12. Dihydroneopterin Aldolase, EC 4.1.2.25
   Dihydroneopterin <-> Glycolaldehyde + 6-hydroxymethyl dihydropterin  (cytosol)
   Genes: cstr:CBE89_02740 or xya:ET471_03330

13. 2-amino-4-hydroxy-6-hydroxymethyldihydropteridine diphosphokinase, EC 2.7.6.3
   ATP + 6-hydroxymethyl dihydropterin <-> AMP + 2 H+ + 2-Amino-4-hydroxy-6-hydroxymethyl-7-8-dihydropteridinediphosphate  (cytosol)
   Genes: cstr:CBE89_02745 or xya:ET471_03330

Genes: cstr:CBE89_08950, cvt:B843_01220, arl:AFL94_13050, rha:RHA1_ro06665, apm:HIMB5_00003540, thb:N186_04345, cstr:CBE89_08220, mtuh:I917_06110, cstr:CBE89_02735, cstr:CBE89_08620, fva:FV113G1_34140, cstr:CBE89_02730, cstr:CBE89_02740, xya:ET471_03330, cstr:CBE89_03965, csp:WM42_1523, llm:llmg_1854, csx:CSING_12980, cstr:CBE89_02745, cstr:CBE89_03115

Subsystem: Folate biosynthesis